One subsystem of Path2Models BMID000000140254, a genome-scale metabolic model of Halobacterium salinarum (strain ATCC 700922 / JCM 11081 / NRC-1): 4 reactions and 5 genes.
The model assigns no subsystems; reactions are grouped by the KEGG pathway of their KEGG reaction, so a group may be only a fragment of its pathway. Arrows are two-way because the pipeline did not curate directions.

1. 3,4-Dihydroxy-L-phenylalanine carboxy-lyase, EC 4.1.1.25, 4.1.1.28
   H(+) + L-dopa zwitterion ⇌ CO(2) + dopamine  (intracellular)
   Genes: mfnA [VNG0327G]

2. L-tyrosine carboxy-lyase (tyramine-forming), EC 4.1.1.25, 4.1.1.28
   H(+) + L-tyrosine zwitterion ⇌ CO(2) + tyramine  (intracellular)
   Genes: mfnA [VNG0327G]

3. L-tyrosine:2-oxoglutarate aminotransferase, EC 2.6.1.1, 2.6.1.5, 2.6.1.57, 2.6.1.9
   2-oxoglutarate + L-tyrosine zwitterion ⇌ 3-(4-hydroxyphenyl)pyruvate + L-glutamate  (intracellular)
   Genes: VNG_RS01960 [VNG0502G] or VNG_RS02490 [VNG0629G] or hisC [VNG1033G] or cobD [VNG1582G]

4. L-Tyrosine:oxygen oxidoreductase (deaminating), EC 1.4.3.2
   H(+) + H2O + dioxygen + L-tyrosine zwitterion ⇌ H(+) + NH4(+) + 3-(4-hydroxyphenyl)pyruvate + hydrogen peroxide  (intracellular)
   Genes: VNG_RS01960 [VNG0502G] or VNG_RS02490 [VNG0629G] or hisC [VNG1033G] or cobD [VNG1582G]

Subsystem: Isoquinoline alkaloid biosynthesis